One subsystem of Oscillatoria-nigro-viridis (paromita98/RECONSTRUCTION-OF-GENOME-SCALE-METABOLIC-MODEL), a genome-scale metabolic model of an organism or community that the file does not name: 3 reactions.

1. 2-methyl-4-amino-5-hydroxymethylpyrimidine-diphosphate:4-methyl-5-(2-phosphoethyl)-thiazole 2-methyl-4-aminopyridine-5-methenyltransferase, EC 2.5.1.3
   4-Methyl-5--2-phosphoethyl-thiazole + 4-Amino-2-methyl-5-diphosphomethylpyrimidine -> PPi + Thiamine phosphate  (cytosol)

2. ATP:thiamin-phosphate phosphotransferase, EC 2.7.4.16
   H+ + ATP + Thiamine phosphate -> TPP + ADP  (cytosol)

3. thiamine-phosphate diphosphorylase, EC 2.5.1.3
   H+ + 4-Amino-2-methyl-5-diphosphomethylpyrimidine + 2-(2-Carboxy-4-methylthiazol-5-yl)ethyl phosphate -> PPi + CO2 + Thiamine phosphate  (cytosol)

Subsystem: thiamine diphosphate biosynthesis II (Bacillus)